A KEGG organism pathway
Organism: Sediminicola sp. YIK13 (Prokaryotes > Bacteria > Bacteroidota > Sediminicola)
Derived from the reference map by orthology, which does not show that the pathway is active here.

Reactions
- 3,4-Dihydroxybenzoate => 3-Carboxy-cis,cis-muconate. 3,4-Dihydroxybenzoate + Oxygen <=> 3-Carboxy-cis,cis-muconate (R01631, EC 1.13.11.3). Catalysed by protocatechuate 3,4-dioxygenase, beta subunit: SB49_01360.
- 1-Hydroxymethylnaphthalene => 1-Naphthaldehyde. 1-Hydroxymethylnaphthalene + NAD+ <=> 1-Naphthaldehyde + NADH + H+ (R06917, EC 1.1.1.1). Catalysed by alcohol dehydrogenase, propanol-preferring: SB49_09405.
- (2-Naphthyl)methanol => 2-Naphthaldehyde. (2-Naphthyl)methanol + NAD+ <=> 2-Naphthaldehyde + NADH + H+ (R06927, EC 1.1.1.1). Catalysed by alcohol dehydrogenase, propanol-preferring: SB49_09405.

This pathway is Degradation of aromatic compounds - Sediminicola sp. YIK13.
KEGG pathway syi01220
Class: Pathway map
